One subsystem of Model Exported from COBRA Toolbox (emilpaulitz/PCM), a genome-scale metabolic model of Arabidopsis thaliana: 18 reactions and 27 genes.

1. L-alanine:2-oxoglutarate aminotransferase, EC 2.6.1.2
   alpha-Ketoglutarate, 2-Oxoglutarate + L-Alanine <-> Pyruvate + Glutamate  (chloroplast)
   Genes: lcl_JAHRHJ020000004.1_prot_KAH9318805.1_2017
   Rhea 19453, 19454; KEGG R00258; MetaNetX MNXR95698

2. L-Aspartate:2-oxoglutarate aminotransferase, EC 2.6.1.1
   alpha-Ketoglutarate, 2-Oxoglutarate + Aspartate <-> Glutamate + Oxaloacetate  (chloroplast)
   Genes: lcl_JAHRHJ020000010.1_prot_KAH9296946.1_205
   Rhea 21824, 21825; KEGG R00355; MetaNetX MNXR192556

3. (S)-malate:NADP+ oxidoreductase, EC 1.1.1.82
   NADP+ + Malate <-> NADPH + Oxaloacetate + H+, proton  (chloroplast)
   Genes: lcl_JAHRHJ020000002.1_prot_KAH9327538.1_3604
   Rhea 10824, 10825; KEGG R00343; MetaNetX MNXR101444

4. phosphate:oxaloacetate carboxy-lyase (adding phosphate;phosphoenolpyruvate-forming), EC 4.1.1.31
   Orthophosphate + Oxaloacetate + H+, proton -> H2O, water + CO2, carbon dioxide + Phosphoenolpyruvate  (chloroplast)
   KEGG R00345; MetaNetX MNXR103096
   Note: Imported from aragem model, gpr from Uniprot

5. D-Fructose-1,6-bisphosphate 1-phosphohydrolase, EC 3.1.3.11
   H2O, water + Fructose 1,6-bisphosphate -> Orthophosphate + 2 H+, proton + D-Fructose 6-phosphate  (chloroplast)
   Genes: KI387_013222
   Rhea 11064, 11065; KEGG R00762; MetaNetX MNXR147046

6. D-glyceraldehyde-3-phosphate:NADP+ oxidoreductase (phosphorylating), EC 1.2.1.13, 1.2.1.59
   NADPH + H+, proton + 3-Phospho-D-glyceroyl phosphate -> NADP+ + Orthophosphate + Glyceraldehyde 3-phosphate  (chloroplast)
   Genes: ((lcl_JAHRHJ020000002.1_prot_KAH9325656.1_1687 or lcl_JAHRHJ020000010.1_prot_KAH9298044.1_1329) and lcl_JAHRHJ020000010.1_prot_KAH9298044.1_1329) or (lcl_JAHRHJ020000010.1_prot_KAH9298044.1_1329 and GAPA)
   Rhea 10296, 10297; KEGG R01063; MetaNetX MNXR191945

7. D-glyceraldehyde-3-phosphate aldose-ketose-isomerase, EC 5.3.1.1
   Glyceraldehyde 3-phosphate <-> Dihydroxyacetone phosphate  (chloroplast)
   Genes: KI387_013201 or lcl_JAHRHJ020000009.1_prot_KAH9301618.1_1729
   Rhea 18585, 18586; KEGG R01015; MetaNetX MNXR146574

8. D-fructose-1,6-bisphosphate D-glyceraldehyde-3-phosphate-lyase (glycerone-phosphate-forming), EC 4.1.2.13
   Fructose 1,6-bisphosphate <-> 4 H+, proton + Dihydroxyacetone phosphate + Glyceraldehyde 3-phosphate  (chloroplast)
   Genes: KI387_022338 or KI387_031804 or lcl_JAHRHJ020000005.1_prot_KAH9313711.1_233 or lcl_JAHRHJ020000005.1_prot_KAH9314140.1_687 or lcl_JAHRHJ020003813.1_prot_KAH9287687.1_268
   Rhea 14729, 14730; KEGG R01068; MetaNetX MNXR153519

9. D-Fructose 6-phosphate:D-glyceraldehyde-3-phosphate glycolaldehyde transferase, EC 2.2.1.1
   D-Fructose 6-phosphate + Glyceraldehyde 3-phosphate <-> 2 H+, proton + Xylulose 5-phosphate + Erythrose 4-phosphate  (chloroplast)
   Genes: KI387_004306 or KI387_026303
   Rhea 27626, 27627; KEGG R01067; MetaNetX MNXR106812

10. D-xylulose-5-phosphate:thiamin diphosphate glycolaldehydetransferase;, EC 2.2.1.1
   ThPP, Thiamine pyrophosphate + 2 H+, proton + Xylulose 5-phosphate <-> Glyceraldehyde 3-phosphate + alpha,beta-Dihydroxyethyl-TPP  (chloroplast)
   Genes: KI387_004306 or KI387_026303
   KEGG R06861; MetaNetX MNXR110598

11. D-sedoheptulose-7-phosphate:thiamin diphosphate glycolaldehydetransferase, EC 2.2.1.1
   ThPP, Thiamine pyrophosphate + 2 H+, proton + Sedoheptulose 7-phosphate <-> D-Ribose 5-phosphate + alpha,beta-Dihydroxyethyl-TPP  (chloroplast)
   Genes: KI387_004306 or KI387_026303
   KEGG R06863; MetaNetX MNXR143595

12. D-ribose-5-phosphate aldose-ketose-isomerase, EC 5.3.1.6
   D-Ribose 5-phosphate <-> Ribulose 5-phosphate  (chloroplast)
   Genes: KI387_019876
   KEGG R01056; MetaNetX MNXR189850

13. Ru5P kinase, EC 2.7.1.19
   Adenosine 5-triphosphate + Ribulose 5-phosphate -> Adenosine 5-diphosphate + H+, proton + Ribulose 1,5-bisphosphate  (chloroplast)
   Genes: lcl_JAHRHJ020000010.1_prot_KAH9299763.1_3089
   Rhea 19365, 19366; KEGG R01523; MetaNetX MNXR191166

14. ATP:3-phospho-D-glycerate 1-phosphotransferase, EC 2.7.2.3
   Adenosine 5-triphosphate + 3-Phosphoglycerate <-> Adenosine 5-diphosphate + 3-Phospho-D-glyceroyl phosphate  (chloroplast)
   Genes: KI387_023957
   Rhea 14801, 14802; KEGG R01512; MetaNetX MNXR191159

15. RuBisCO, EC 4.1.1.39
   H2O, water + CO2, carbon dioxide + Ribulose 1,5-bisphosphate -> 2 H+, proton + 2 3-Phosphoglycerate + rubisco carboxylation/oxygenation constraint  (chloroplast)
   Genes: ((lcl_JAHRHJ020000006.1_prot_KAH9311729.1_1429 or lcl_JAHRHJ020000009.1_prot_KAH9302982.1_3129 or rbcL_GeneID:39703879_ribulose) and RBCS1A) or ((lcl_JAHRHJ020000006.1_prot_KAH9311729.1_1429 or lcl_JAHRHJ020000009.1_prot_KAH9302982.1_3129 or rbcL_GeneID:39703879_ribulose) and RBCS3B) or ((lcl_JAHRHJ020000006.1_prot_KAH9311729.1_1429 or lcl_JAHRHJ020000009.1_prot_KAH9302982.1_3129 or rbcL_GeneID:39703879_ribulose) and RBCS2B) or ((lcl_JAHRHJ020000006.1_prot_KAH9311729.1_1429 or lcl_JAHRHJ020000009.1_prot_KAH9302982.1_3129 or rbcL_GeneID:39703879_ribulose) and RBCS1B)
   Rhea 23124, 23125; KEGG R00024; MetaNetX MNXR191185

16. sedoheptulose 1,7-bisphosphate D-glyceraldehyde-3-phosphate-lyase, EC 4.1.2.13
   Sedoheptulose 1,7-bisphosphate <-> Dihydroxyacetone phosphate + Erythrose 4-phosphate  (chloroplast)
   Genes: KI387_022338 or KI387_031804 or lcl_JAHRHJ020000005.1_prot_KAH9313711.1_233 or lcl_JAHRHJ020000005.1_prot_KAH9314140.1_687 or lcl_JAHRHJ020003813.1_prot_KAH9287687.1_268
   Rhea 30167, 30168; KEGG R01829; MetaNetX MNXR146784

17. Sedoheptulose 1,7-bisphosphate 1-phosphohydrolase, EC 3.1.3.11, 3.1.3.37
   H2O, water + Sedoheptulose 1,7-bisphosphate -> Orthophosphate + Sedoheptulose 7-phosphate  (chloroplast)
   Genes: lcl_JAHRHJ020000010.1_prot_KAH9298185.1_1481
   Rhea 17461, 17462; KEGG R01845; MetaNetX MNXR146377

18. (S)-malate:NAD+ oxidoreductase (decarboxylating), EC 1.1.1.38, 1.1.1.39
   NAD+ + Malate -> NADH + CO2, carbon dioxide + Pyruvate  (chloroplast)
   Rhea 12653, 12654; KEGG R00214; MetaNetX MNXR101446
   Note: Imported from aragem model, gpr from Uniprot

Genes: lcl_JAHRHJ020000004.1_prot_KAH9318805.1_2017, lcl_JAHRHJ020000002.1_prot_KAH9327538.1_3604, lcl_JAHRHJ020000010.1_prot_KAH9296946.1_205, KI387_013222, KI387_013201, lcl_JAHRHJ020000009.1_prot_KAH9301618.1_1729, KI387_019876, lcl_JAHRHJ020000002.1_prot_KAH9325656.1_1687, lcl_JAHRHJ020000010.1_prot_KAH9298044.1_1329, GAPA, KI387_004306, KI387_026303, KI387_022338, KI387_031804, lcl_JAHRHJ020000005.1_prot_KAH9313711.1_233, lcl_JAHRHJ020000005.1_prot_KAH9314140.1_687, lcl_JAHRHJ020003813.1_prot_KAH9287687.1_268, KI387_023957, lcl_JAHRHJ020000010.1_prot_KAH9298185.1_1481, lcl_JAHRHJ020000006.1_prot_KAH9311729.1_1429, lcl_JAHRHJ020000009.1_prot_KAH9302982.1_3129, rbcL_GeneID:39703879_ribulose, RBCS1A, RBCS3B, RBCS2B, RBCS1B, lcl_JAHRHJ020000010.1_prot_KAH9299763.1_3089

Subsystem: Calvin-Benson cycle